De Novo Triacylglycerol Biosynthesis TG(14:1(9Z)/20:1(11Z)/20:3(8Z,11Z,14Z)) (SMP0073360, PW074376)

Organism: Bos taurus
Category: Metabolite Pathway / Metabolic
Propagated by homology from SMP0032550

Reactions:
1. NADH + Dihydroxyacetone phosphate + Hydrogen Ion => NAD + Glycerol 3-phosphate; enzyme: Glycerol-3-phosphate dehydrogenase [NAD(+)], cytoplasmic (GPD1)
2. Myristoleoyl-CoA + Glycerol 3-phosphate => Coenzyme A + LPA(14:1(9Z)/0:0); enzyme: Dihydroxyacetone phosphate acyltransferase (GNPAT)
3. Transport: LPA(14:1(9Z)/0:0) [Mitochondrial Outer Membrane] => LPA(14:1(9Z)/0:0) [Endoplasmic Reticulum Membrane]
4. Gondoyl-CoA + LPA(14:1(9Z)/0:0) => Coenzyme A + PA(14:1(9Z)/20:1(11Z)); enzyme: 1-acyl-sn-glycerol-3-phosphate acyltransferase alpha (AGPAT1)
5. Water + PA(14:1(9Z)/20:1(11Z)) => DG(14:1(9Z)/20:1(11Z)/0:0) + Phosphate; enzyme: Lipin 1 (LPIN1)
6. DG(14:1(9Z)/20:1(11Z)/0:0) + Dihomo-gamma-Linolenoyl-CoA => TG(14:1(9Z)/20:1(11Z)/20:3(8Z,11Z,14Z)) + Coenzyme A; enzyme: Diacylglycerol O-acyltransferase 1 (DGAT1)

Linked pathways:
Glycolysis via Dihydroxyacetone phosphate

Proteins:
Glycerol-3-phosphate dehydrogenase [NAD(+)], cytoplasmic (GPD1, Q5EA88); Dihydroxyacetone phosphate acyltransferase (GNPAT, A4IF87); Lipin 1 (LPIN1, E1BPE8); Diacylglycerol O-acyltransferase 1 (DGAT1, Q8MK44); 1-acyl-sn-glycerol-3-phosphate acyltransferase alpha (AGPAT1, Q95JH2)

Metabolites:
Coenzyme A; DG(14:1(9Z)/20:1(11Z)/0:0); Dihomo-gamma-Linolenoyl-CoA; Dihydroxyacetone phosphate; Glycerol 3-phosphate; Gondoyl-CoA; Hydrogen Ion; LPA(14:1(9Z)/0:0); Myristoleoyl-CoA; NAD; NADH; PA(14:1(9Z)/20:1(11Z)); Phosphate; TG(14:1(9Z)/20:1(11Z)/20:3(8Z,11Z,14Z)); Water

Summary:
A triglyceride (TG, triacylglycerol, TAG, or triacylglyceride) is an ester derived from glycerol and three fatty acids. Triglycerides are the main constituents of body fat in humans and other animals, as well as vegetable fat. They are also present in the blood to enable the bidirectional transference of adipose fat and blood glucose from the liver, and are a major component of human skin oils (Wikipedia). De novo biosynthesis of triglycerides is also known as the phosphatidic acid pathway, and it is mainly associated with the liver and adipose tissue. All membrane-localized enzymes are coloured dark green in the image. First, dihydroxyacetone phosphate (or glycerone phosphate) from glycolysis is used by the cytosolic enzyme glycerol-3-phosphate dehydrogenase [NAD(+)] to synthesize sn-glycerol 3-phosphate. Second, the mitochondrial outer membrane enzyme glycerol-3-phosphate acyltransferase esterifies an acyl-group to the sn-1 position of sn-glycerol 3-phosphate to form 1-acyl-sn-glycerol 3-phosphate (lysophosphatidic acid or LPA). The next three steps are localized to the endoplasmic reticulum membrane. The enzyme 1-acyl-sn-glycerol-3-phosphate acyltransferase converts LPA into phosphatidic acid (1,2-diacyl-sn-glycerol 3-phosphate) by esterifying an acyl-group to the sn-2 position of the glycerol backbone. Next, magnesium-dependent phosphatidate phosphatase catalyzes the conversion of phosphatidic acid into diacylglycerol. Last, the enzyme diacylglycerol O-acyltransferase synthesizes triacylglycerol from diacylglycerol and a fatty acyl-CoA.

References:
PMID 8944226, PMID 16305752, PMID 11860120, PMID 19393038, PMID 11827942, PMID 12077321